One subsystem of M_xanthus_model_V3 (BondonMickael/M_xanthus-E_coli-Predation), a genome-scale metabolic model of an organism or community that the file does not name: 15 reactions and 14 genes.
The model file names no subsystems; reactions are grouped by the subsystem or pathway that their identifiers have in BiGG, VMH, KEGG or MetaCyc, so a group may be only a fragment of its pathway.

1. N6-(L-1,3-Dicarboxypropyl)-L-lysine:NAD+ oxidoreductase (L-lysine-forming) [c], EC 1.5.1.7
   H2O + NAD + Saccharopine <=> 2-Oxoglutarate + H+ + L-Lysine + NADH  (cytosol)
   Genes: MXAN_0831

2. acetyl-CoA:2-oxoglutarate C-acetyltransferase (thioester-hydrolysing, carboxymethyl forming) [c], EC 4.1.3.21, 2.3.3.14
   CoA + H+ + Homocitrate <=> Acetyl-CoA + 2-Oxoglutarate + H2O  (cytosol)
   Genes: MXAN_1284

3. Acetyl-CoA:L-2,3,4,5-tetrahydrodipicolinate N2-acetyltransferase, EC 2.3.1.89
   Acetyl-CoA + H2O + tetrahydrodipicolinate => L-2-Acetamido-6-oxopimelate + CoA  (cytosol)

4. Acetyl-L,L-diaminopimelate aminotransferase, EC 2.6.1.-
   L-2-Acetamido-6-oxopimelate + L-Glutamate => N-acetyl-LL-2,6-diaminopimelate + 2-Oxoglutarate  (cytosol)

5. N6-Acetyl-LL-2,6-diaminoheptanedioate amidohydrolase, EC 3.5.1.47
   N-acetyl-LL-2,6-diaminopimelate + H2O => LL-2,6-Diaminopimelate + Acetate  (cytosol)

6. LL-2,6-Diaminoheptanedioate 2-epimerase, EC 5.1.1.7
   LL-2,6-Diaminopimelate <=> meso-2,6-Diaminopimelate  (cytosol)
   Genes: MXAN_5054

7. UDP-N-acetylmuramoyl-L-alanyl-D-glutamate:(L)-meso-2,6-diaminoheptanedioate gamma-ligase (ADP-forming) [c], EC 6.3.2.13
   meso-2,6-Diaminopimelate + ATP + UDP-N-acetylmuramoyl-L-alanyl-D-glutamate => ADP + H+ + Phosphate + UDP-N-acetylmuramoyl-L-alanyl-D-gamma-glutamyl-meso-2-6-diaminopimelate  (cytosol)
   Genes: MXAN_1330 or MXAN_5609

8. UDP-N-acetylmuramoyl-L-alanyl-D-glutamyl-meso-2,6-diaminoheptanedioate:D-alanyl-D-alanine ligase(ADP-forming) [c], EC 6.3.2.10, 6.3.2.15
   Ala-Ala + ATP + UDP-N-acetylmuramoyl-L-alanyl-D-gamma-glutamyl-meso-2-6-diaminopimelate <=> ADP + H+ + Phosphate + UDP-N-acetylmuramoyl-L-alanyl-D-glutamyl-6-carboxy-L-lysyl-D-alanyl- D-alanine  (cytosol)
   Genes: MXAN_5608

9. meso-2,6-diaminoheptanedioate carboxy-lyase (L-lysine-forming) [c], EC 4.1.1.20
   meso-2,6-Diaminopimelate + H+ => CO2 + L-Lysine  (cytosol)
   Genes: MXAN_5929 or MXAN_2358

10. N-Succinyl-LL-2,6-diaminoheptanedioate amidohydrolase, EC 3.5.1.18
   H2O + N-Succinyl-L-2,6-diaminopimelate <=> LL-2,6-Diaminopimelate + Succinate  (cytosol)
   Genes: MXAN_6777 or MXAN_0543

11. Succinyl-CoA:2,3,4,5-tetrahydropyridine-2,6-dicarboxylate N-succinyltransferase [c], EC 2.3.1.117
   H2O + Succinyl-CoA + tetrahydrodipicolinate => CoA + N-Succinyl-L-2-amino-6-oxopimelate  (cytosol)
   Genes: MXAN_6779

12. 2,3,4,5-Tetrahydrodipicolinate:NADP+ oxidoreductase, EC 1.3.1.26
   NADP + tetrahydrodipicolinate <=> Dihydrodipicolinate + H+ + NADPH  (cytosol)
   Genes: MXAN_5927

13. 2,3,4,5-tetrahydrodipicolinate:NADP+ 4-oxidoreductase
   H2O + NADP + tetrahydrodipicolinate <=> (2S,4S)-4-Hydroxy-2,3,4,5-tetrahydrodipicolinate + H+ + NADPH  (cytosol)
   Genes: MXAN_5927

14. 2,3,4,5-tetrahydrodipicolinate:NAD+ 4-oxidoreductase, EC 1.17.1.8
   H2O + NAD + tetrahydrodipicolinate <=> (2S,4S)-4-Hydroxy-2,3,4,5-tetrahydrodipicolinate + H+ + NADH  (cytosol)
   Genes: MXAN_5927

15. L-aspartate-4-semialdehyde hydro-lyase [adding pyruvate and cyclizing; (2S,4S)-4-hydroxy-2,3,4,5-tetrahydrodipicolinate-forming], EC 4.3.3.7
   L-Aspartate4-semialdehyde + Pyruvate => (2S,4S)-4-Hydroxy-2,3,4,5-tetrahydrodipicolinate + H2O + H+  (cytosol)
   Genes: MXAN_6731 and MXAN_5928

Genes: MXAN_5054, MXAN_1330, MXAN_5609, MXAN_5929, MXAN_2358, MXAN_0831, MXAN_5608, MXAN_6779, MXAN_5927, MXAN_1284, MXAN_6777, MXAN_0543, MXAN_6731, MXAN_5928

Subsystem: Lysine biosynthesis